One subsystem of The Consensus Genome-Scale Metabolic Model of Yeast (ModelSEED/ModelSEEDDatabase), a genome-scale metabolic model of an organism or community that the file does not name: 216 reactions and 22 genes (part 2 of 2).

115. PI 3-P phosphatase (1-18:0, 2-18:1), Golgi membrane, EC 3.1.3.-
   H2O + 1-phosphatidyl-1D-myo-inositol 3-phosphate (1-18:0, 2-18:1) → phosphate + 1-phosphatidyl-1D-myo-inositol (1-18:0, 2-18:1)  (Golgi membrane)
   Genes: COBRAProtein554
   Evidence: PMID 22345606

116. phosphatidylinositol 4-kinase (1-18:0, 2-18:1), Golgi membrane, EC 2.7.1.67
   ATP + 1-phosphatidyl-1D-myo-inositol (1-18:0, 2-18:1) → H+ + ADP + 1-phosphatidyl-1D-myo-inositol 4-phosphate (1-18:0, 2-18:1)  (Golgi membrane)
   Genes: COBRAProtein211 and COBRAProtein739
   Evidence: PMID 22345606

117. PI 4-P phosphatase (1-18:0, 2-18:1), Golgi membrane, EC 3.1.3.-
   H2O + 1-phosphatidyl-1D-myo-inositol 4-phosphate (1-18:0, 2-18:1) → phosphate + 1-phosphatidyl-1D-myo-inositol (1-18:0, 2-18:1)  (Golgi membrane)
   Genes: COBRAProtein554
   Evidence: PMID 22345606

118. PI 3-P phosphatase (1-18:1, 2-18:1), Golgi membrane, EC 3.1.3.-
   H2O + 1-phosphatidyl-1D-myo-inositol 3-phosphate (1-18:1, 2-18:1) → phosphate + 1-phosphatidyl-1D-myo-inositol (1-18:1, 2-18:1)  (Golgi membrane)
   Genes: COBRAProtein554
   Evidence: PMID 22345606

119. phosphatidylinositol 4-kinase (1-18:1, 2-18:1), Golgi membrane, EC 2.7.1.67
   ATP + 1-phosphatidyl-1D-myo-inositol (1-18:1, 2-18:1) → H+ + ADP + 1-phosphatidyl-1D-myo-inositol 4-phosphate (1-18:1, 2-18:1)  (Golgi membrane)
   Genes: COBRAProtein211 and COBRAProtein739
   Evidence: PMID 22345606

120. PI 4-P phosphatase (1-18:1, 2-18:1), Golgi membrane, EC 3.1.3.-
   H2O + 1-phosphatidyl-1D-myo-inositol 4-phosphate (1-18:1, 2-18:1) → phosphate + 1-phosphatidyl-1D-myo-inositol (1-18:1, 2-18:1)  (Golgi membrane)
   Genes: COBRAProtein554
   Evidence: PMID 22345606

121. PI 3,5-P2 phosphatase (1-16:0, 2-16:1), cell envelope, EC 3.1.3.-, 3.1.3.36
   H2O + 1-phosphatidyl-1D-myo-inositol 3,5-bisphosphate (1-16:0, 2-16:1) → 1-phosphatidyl-1D-myo-inositol 3-phosphate (1-16:0, 2-16:1) + phosphate  (cell envelope)
   Genes: COBRAProtein726 or COBRAProtein798
   Evidence: PMID 22345606

122. PI 3-P phosphatase (1-16:0, 2-16:1), cell envelope, EC 3.1.3.-, 3.1.3.36
   H2O + 1-phosphatidyl-1D-myo-inositol 3-phosphate (1-16:0, 2-16:1) → 1-phosphatidyl-1D-myo-inositol (1-16:0, 2-16:1) + phosphate  (cell envelope)
   Genes: COBRAProtein726 or COBRAProtein798
   Evidence: PMID 22345606

123. phosphatidylinositol 4-kinase (1-16:0, 2-16:1), cell envelope, EC 2.7.1.67
   ATP + 1-phosphatidyl-1D-myo-inositol (1-16:0, 2-16:1) → H+ + ADP + 1-phosphatidyl-1D-myo-inositol 4-phosphate (1-16:0, 2-16:1)  (cell envelope)
   Genes: COBRAProtein470 or COBRAProtein629
   Evidence: PMID 22345606

124. PI 4-P 5-kinase (1-16:0, 2-16:1), cell envelope, EC 2.7.1.68
   ATP + 1-phosphatidyl-1D-myo-inositol 4-phosphate (1-16:0, 2-16:1) → H+ + ADP + 1-phosphatidyl-1D-myo-inositol 4,5-bisphosphate (1-16:0, 2-16:1)  (cell envelope)
   Genes: COBRAProtein183
   Evidence: PMID 22345606

125. PI 4,5-P2 phosphatase (1-16:0, 2-16:1), cell envelope, EC 3.1.3.-, 3.1.3.36
   1-phosphatidyl-1D-myo-inositol 4,5-bisphosphate (1-16:0, 2-16:1) + H2O → 1-phosphatidyl-1D-myo-inositol 4-phosphate (1-16:0, 2-16:1) + phosphate  (cell envelope)
   Genes: COBRAProtein429 or COBRAProtein726 or COBRAProtein798
   Evidence: PMID 22345606

126. PI 4-P phosphatase (1-16:0, 2-16:1), cell envelope, EC 3.1.3.-, 3.1.3.36
   1-phosphatidyl-1D-myo-inositol 4-phosphate (1-16:0, 2-16:1) + H2O → 1-phosphatidyl-1D-myo-inositol (1-16:0, 2-16:1) + phosphate  (cell envelope)
   Genes: COBRAProtein726 or COBRAProtein798
   Evidence: PMID 22345606

127. PI 3,5-P2 phosphatase (1-16:1, 2-16:1), cell envelope, EC 3.1.3.-, 3.1.3.36
   H2O + 1-phosphatidyl-1D-myo-inositol 3,5-bisphosphate (1-16:1, 2-16:1) → phosphate + 1-phosphatidyl-1D-myo-inositol 3-phosphate (1-16:1, 2-16:1)  (cell envelope)
   Genes: COBRAProtein726 or COBRAProtein798
   Evidence: PMID 22345606

128. PI 3-P phosphatase (1-16:1, 2-16:1), cell envelope, EC 3.1.3.-, 3.1.3.36
   H2O + 1-phosphatidyl-1D-myo-inositol 3-phosphate (1-16:1, 2-16:1) → 1-phosphatidyl-1D-myo-inositol (1-16:1, 2-16:1) + phosphate  (cell envelope)
   Genes: COBRAProtein726 or COBRAProtein798
   Evidence: PMID 22345606

129. phosphatidylinositol 4-kinase (1-16:1, 2-16:1), cell envelope, EC 2.7.1.67
   ATP + 1-phosphatidyl-1D-myo-inositol (1-16:1, 2-16:1) → H+ + ADP + 1-phosphatidyl-1D-myo-inositol 4-phosphate (1-16:1, 2-16:1)  (cell envelope)
   Genes: COBRAProtein470 or COBRAProtein629
   Evidence: PMID 22345606

130. PI 4-P 5-kinase (1-16:1, 2-16:1), cell envelope, EC 2.7.1.68
   ATP + 1-phosphatidyl-1D-myo-inositol 4-phosphate (1-16:1, 2-16:1) → H+ + ADP + 1-phosphatidyl-1D-myo-inositol 4,5-bisphosphate (1-16:1, 2-16:1)  (cell envelope)
   Genes: COBRAProtein183
   Evidence: PMID 22345606

131. PI 4,5-P2 phosphatase (1-16:1, 2-16:1), cell envelope, EC 3.1.3.-, 3.1.3.36
   1-phosphatidyl-1D-myo-inositol 4,5-bisphosphate (1-16:1, 2-16:1) + H2O → 1-phosphatidyl-1D-myo-inositol 4-phosphate (1-16:1, 2-16:1) + phosphate  (cell envelope)
   Genes: COBRAProtein429 or COBRAProtein726 or COBRAProtein798
   Evidence: PMID 22345606

132. PI 4-P phosphatase (1-16:1, 2-16:1), cell envelope, EC 3.1.3.-, 3.1.3.36
   1-phosphatidyl-1D-myo-inositol 4-phosphate (1-16:1, 2-16:1) + H2O → 1-phosphatidyl-1D-myo-inositol (1-16:1, 2-16:1) + phosphate  (cell envelope)
   Genes: COBRAProtein726 or COBRAProtein798
   Evidence: PMID 22345606

133. PI 3,5-P2 phosphatase (1-18:0, 2-16:1), cell envelope, EC 3.1.3.-, 3.1.3.36
   H2O + 1-phosphatidyl-1D-myo-inositol 3,5-bisphosphate (1-18:0, 2-16:1) → phosphate + 1-phosphatidyl-1D-myo-inositol 3-phosphate (1-18:0, 2-16:1)  (cell envelope)
   Genes: COBRAProtein726 or COBRAProtein798
   Evidence: PMID 22345606

134. PI 3-P phosphatase (1-18:0, 2-16:1), cell envelope, EC 3.1.3.-, 3.1.3.36
   H2O + 1-phosphatidyl-1D-myo-inositol 3-phosphate (1-18:0, 2-16:1) → 1-phosphatidyl-1D-myo-inositol (1-18:0, 2-16:1) + phosphate  (cell envelope)
   Genes: COBRAProtein726 or COBRAProtein798
   Evidence: PMID 22345606

135. phosphatidylinositol 4-kinase (1-18:0, 2-16:1), cell envelope, EC 2.7.1.67
   ATP + 1-phosphatidyl-1D-myo-inositol (1-18:0, 2-16:1) → H+ + ADP + 1-phosphatidyl-1D-myo-inositol 4-phosphate (1-18:0, 2-16:1)  (cell envelope)
   Genes: COBRAProtein470 or COBRAProtein629
   Evidence: PMID 22345606

136. PI 4-P 5-kinase (1-18:0, 2-16:1), cell envelope, EC 2.7.1.68
   ATP + 1-phosphatidyl-1D-myo-inositol 4-phosphate (1-18:0, 2-16:1) → H+ + ADP + 1-phosphatidyl-1D-myo-inositol 4,5-bisphosphate (1-18:0, 2-16:1)  (cell envelope)
   Genes: COBRAProtein183
   Evidence: PMID 22345606

137. PI 4,5-P2 phosphatase (1-18:0, 2-16:1), cell envelope, EC 3.1.3.-, 3.1.3.36
   1-phosphatidyl-1D-myo-inositol 4,5-bisphosphate (1-18:0, 2-16:1) + H2O → 1-phosphatidyl-1D-myo-inositol 4-phosphate (1-18:0, 2-16:1) + phosphate  (cell envelope)
   Genes: COBRAProtein429 or COBRAProtein726 or COBRAProtein798
   Evidence: PMID 22345606

138. PI 4-P phosphatase (1-18:0, 2-16:1), cell envelope, EC 3.1.3.-, 3.1.3.36
   1-phosphatidyl-1D-myo-inositol 4-phosphate (1-18:0, 2-16:1) + H2O → 1-phosphatidyl-1D-myo-inositol (1-18:0, 2-16:1) + phosphate  (cell envelope)
   Genes: COBRAProtein726 or COBRAProtein798
   Evidence: PMID 22345606

139. PI 3,5-P2 phosphatase (1-18:1, 2-16:1), cell envelope, EC 3.1.3.-, 3.1.3.36
   H2O + 1-phosphatidyl-1D-myo-inositol 3,5-bisphosphate (1-18:1, 2-16:1) → phosphate + 1-phosphatidyl-1D-myo-inositol 3-phosphate (1-18:1, 2-16:1)  (cell envelope)
   Genes: COBRAProtein726 or COBRAProtein798
   Evidence: PMID 22345606

140. PI 3-P phosphatase (1-18:1, 2-16:1), cell envelope, EC 3.1.3.-, 3.1.3.36
   H2O + 1-phosphatidyl-1D-myo-inositol 3-phosphate (1-18:1, 2-16:1) → 1-phosphatidyl-1D-myo-inositol (1-18:1, 2-16:1) + phosphate  (cell envelope)
   Genes: COBRAProtein726 or COBRAProtein798
   Evidence: PMID 22345606

141. phosphatidylinositol 4-kinase (1-18:1, 2-16:1), cell envelope, EC 2.7.1.67
   ATP + 1-phosphatidyl-1D-myo-inositol (1-18:1, 2-16:1) → H+ + ADP + 1-phosphatidyl-1D-myo-inositol 4-phosphate (1-18:1, 2-16:1)  (cell envelope)
   Genes: COBRAProtein470 or COBRAProtein629
   Evidence: PMID 22345606

142. PI 4-P 5-kinase (1-18:1, 2-16:1), cell envelope, EC 2.7.1.68
   ATP + 1-phosphatidyl-1D-myo-inositol 4-phosphate (1-18:1, 2-16:1) → H+ + ADP + 1-phosphatidyl-1D-myo-inositol 4,5-bisphosphate (1-18:1, 2-16:1)  (cell envelope)
   Genes: COBRAProtein183
   Evidence: PMID 22345606

143. PI 4,5-P2 phosphatase (1-18:1, 2-16:1), cell envelope, EC 3.1.3.-, 3.1.3.36
   1-phosphatidyl-1D-myo-inositol 4,5-bisphosphate (1-18:1, 2-16:1) + H2O → 1-phosphatidyl-1D-myo-inositol 4-phosphate (1-18:1, 2-16:1) + phosphate  (cell envelope)
   Genes: COBRAProtein429 or COBRAProtein726 or COBRAProtein798
   Evidence: PMID 22345606

144. PI 4-P phosphatase (1-18:1, 2-16:1), cell envelope, EC 3.1.3.-, 3.1.3.36
   1-phosphatidyl-1D-myo-inositol 4-phosphate (1-18:1, 2-16:1) + H2O → 1-phosphatidyl-1D-myo-inositol (1-18:1, 2-16:1) + phosphate  (cell envelope)
   Genes: COBRAProtein726 or COBRAProtein798
   Evidence: PMID 22345606

145. PI 3,5-P2 phosphatase (1-16:0, 2-18:1), cell envelope, EC 3.1.3.-, 3.1.3.36
   H2O + 1-phosphatidyl-1D-myo-inositol 3,5-bisphosphate (1-16:0, 2-18:1) → phosphate + 1-phosphatidyl-1D-myo-inositol 3-phosphate (1-16:0, 2-18:1)  (cell envelope)
   Genes: COBRAProtein726 or COBRAProtein798
   Evidence: PMID 22345606

146. PI 3-P phosphatase (1-16:0, 2-18:1), cell envelope, EC 3.1.3.-, 3.1.3.36
   H2O + 1-phosphatidyl-1D-myo-inositol 3-phosphate (1-16:0, 2-18:1) → 1-phosphatidyl-1D-myo-inositol (1-16:0, 2-18:1) + phosphate  (cell envelope)
   Genes: COBRAProtein726 or COBRAProtein798
   Evidence: PMID 22345606

147. phosphatidylinositol 4-kinase (1-16:0, 2-18:1), cell envelope, EC 2.7.1.67
   ATP + 1-phosphatidyl-1D-myo-inositol (1-16:0, 2-18:1) → H+ + ADP + 1-phosphatidyl-1D-myo-inositol 4-phosphate (1-16:0, 2-18:1)  (cell envelope)
   Genes: COBRAProtein470 or COBRAProtein629
   Evidence: PMID 22345606

148. PI 4-P 5-kinase (1-16:0, 2-18:1), cell envelope, EC 2.7.1.68
   ATP + 1-phosphatidyl-1D-myo-inositol 4-phosphate (1-16:0, 2-18:1) → H+ + ADP + 1-phosphatidyl-1D-myo-inositol 4,5-bisphosphate (1-16:0, 2-18:1)  (cell envelope)
   Genes: COBRAProtein183
   Evidence: PMID 22345606

149. PI 4,5-P2 phosphatase (1-16:0, 2-18:1), cell envelope, EC 3.1.3.-, 3.1.3.36
   1-phosphatidyl-1D-myo-inositol 4,5-bisphosphate (1-16:0, 2-18:1) + H2O → 1-phosphatidyl-1D-myo-inositol 4-phosphate (1-16:0, 2-18:1) + phosphate  (cell envelope)
   Genes: COBRAProtein429 or COBRAProtein726 or COBRAProtein798
   Evidence: PMID 22345606

150. PI 4-P phosphatase (1-16:0, 2-18:1), cell envelope, EC 3.1.3.-, 3.1.3.36
   1-phosphatidyl-1D-myo-inositol 4-phosphate (1-16:0, 2-18:1) + H2O → 1-phosphatidyl-1D-myo-inositol (1-16:0, 2-18:1) + phosphate  (cell envelope)
   Genes: COBRAProtein726 or COBRAProtein798
   Evidence: PMID 22345606

151. PI 3,5-P2 phosphatase (1-16:1, 2-18:1), cell envelope, EC 3.1.3.-, 3.1.3.36
   H2O + 1-phosphatidyl-1D-myo-inositol 3,5-bisphosphate (1-16:1, 2-18:1) → phosphate + 1-phosphatidyl-1D-myo-inositol 3-phosphate (1-16:1, 2-18:1)  (cell envelope)
   Genes: COBRAProtein726 or COBRAProtein798
   Evidence: PMID 22345606

152. PI 3-P phosphatase (1-16:1, 2-18:1), cell envelope, EC 3.1.3.-, 3.1.3.36
   H2O + 1-phosphatidyl-1D-myo-inositol 3-phosphate (1-16:1, 2-18:1) → 1-phosphatidyl-1D-myo-inositol (1-16:1, 2-18:1) + phosphate  (cell envelope)
   Genes: COBRAProtein726 or COBRAProtein798
   Evidence: PMID 22345606

153. phosphatidylinositol 4-kinase (1-16:1, 2-18:1), cell envelope, EC 2.7.1.67
   ATP + 1-phosphatidyl-1D-myo-inositol (1-16:1, 2-18:1) → H+ + ADP + 1-phosphatidyl-1D-myo-inositol 4-phosphate (1-16:1, 2-18:1)  (cell envelope)
   Genes: COBRAProtein470 or COBRAProtein629
   Evidence: PMID 22345606

154. PI 4-P 5-kinase (1-16:1, 2-18:1), cell envelope, EC 2.7.1.68
   ATP + 1-phosphatidyl-1D-myo-inositol 4-phosphate (1-16:1, 2-18:1) → H+ + ADP + 1-phosphatidyl-1D-myo-inositol 4,5-bisphosphate (1-16:1, 2-18:1)  (cell envelope)
   Genes: COBRAProtein183
   Evidence: PMID 22345606

155. PI 4,5-P2 phosphatase (1-16:1, 2-18:1), cell envelope, EC 3.1.3.-, 3.1.3.36
   1-phosphatidyl-1D-myo-inositol 4,5-bisphosphate (1-16:1, 2-18:1) + H2O → 1-phosphatidyl-1D-myo-inositol 4-phosphate (1-16:1, 2-18:1) + phosphate  (cell envelope)
   Genes: COBRAProtein429 or COBRAProtein726 or COBRAProtein798
   Evidence: PMID 22345606

156. PI 4-P phosphatase (1-16:1, 2-18:1), cell envelope, EC 3.1.3.-, 3.1.3.36
   1-phosphatidyl-1D-myo-inositol 4-phosphate (1-16:1, 2-18:1) + H2O → 1-phosphatidyl-1D-myo-inositol (1-16:1, 2-18:1) + phosphate  (cell envelope)
   Genes: COBRAProtein726 or COBRAProtein798
   Evidence: PMID 22345606

157. PI 3,5-P2 phosphatase (1-18:0, 2-18:1), cell envelope, EC 3.1.3.-, 3.1.3.36
   H2O + 1-phosphatidyl-1D-myo-inositol 3,5-bisphosphate (1-18:0, 2-18:1) → phosphate + 1-phosphatidyl-1D-myo-inositol 3-phosphate (1-18:0, 2-18:1)  (cell envelope)
   Genes: COBRAProtein726 or COBRAProtein798
   Evidence: PMID 22345606

158. PI 3-P phosphatase (1-18:0, 2-18:1), cell envelope, EC 3.1.3.-, 3.1.3.36
   H2O + 1-phosphatidyl-1D-myo-inositol 3-phosphate (1-18:0, 2-18:1) → 1-phosphatidyl-1D-myo-inositol (1-18:0, 2-18:1) + phosphate  (cell envelope)
   Genes: COBRAProtein726 or COBRAProtein798
   Evidence: PMID 22345606

159. phosphatidylinositol 4-kinase (1-18:0, 2-18:1), cell envelope, EC 2.7.1.67
   ATP + 1-phosphatidyl-1D-myo-inositol (1-18:0, 2-18:1) → H+ + ADP + 1-phosphatidyl-1D-myo-inositol 4-phosphate (1-18:0, 2-18:1)  (cell envelope)
   Genes: COBRAProtein470 or COBRAProtein629
   Evidence: PMID 22345606

160. PI 4-P 5-kinase (1-18:0, 2-18:1), cell envelope, EC 2.7.1.68
   ATP + 1-phosphatidyl-1D-myo-inositol 4-phosphate (1-18:0, 2-18:1) → H+ + ADP + 1-phosphatidyl-1D-myo-inositol 4,5-bisphosphate (1-18:0, 2-18:1)  (cell envelope)
   Genes: COBRAProtein183
   Evidence: PMID 22345606

161. PI 4,5-P2 phosphatase (1-18:0, 2-18:1), cell envelope, EC 3.1.3.-, 3.1.3.36
   1-phosphatidyl-1D-myo-inositol 4,5-bisphosphate (1-18:0, 2-18:1) + H2O → 1-phosphatidyl-1D-myo-inositol 4-phosphate (1-18:0, 2-18:1) + phosphate  (cell envelope)
   Genes: COBRAProtein429 or COBRAProtein726 or COBRAProtein798
   Evidence: PMID 22345606

162. PI 4-P phosphatase (1-18:0, 2-18:1), cell envelope, EC 3.1.3.-, 3.1.3.36
   1-phosphatidyl-1D-myo-inositol 4-phosphate (1-18:0, 2-18:1) + H2O → 1-phosphatidyl-1D-myo-inositol (1-18:0, 2-18:1) + phosphate  (cell envelope)
   Genes: COBRAProtein726 or COBRAProtein798
   Evidence: PMID 22345606

163. PI 3,5-P2 phosphatase (1-18:1, 2-18:1), cell envelope, EC 3.1.3.-, 3.1.3.36
   H2O + 1-phosphatidyl-1D-myo-inositol 3,5-bisphosphate (1-18:1, 2-18:1) → phosphate + 1-phosphatidyl-1D-myo-inositol 3-phosphate (1-18:1, 2-18:1)  (cell envelope)
   Genes: COBRAProtein726 or COBRAProtein798
   Evidence: PMID 22345606

164. PI 3-P phosphatase (1-18:1, 2-18:1), cell envelope, EC 3.1.3.-, 3.1.3.36
   H2O + 1-phosphatidyl-1D-myo-inositol 3-phosphate (1-18:1, 2-18:1) → 1-phosphatidyl-1D-myo-inositol (1-18:1, 2-18:1) + phosphate  (cell envelope)
   Genes: COBRAProtein726 or COBRAProtein798
   Evidence: PMID 22345606

165. phosphatidylinositol 4-kinase (1-18:1, 2-18:1), cell envelope, EC 2.7.1.67
   ATP + 1-phosphatidyl-1D-myo-inositol (1-18:1, 2-18:1) → H+ + ADP + 1-phosphatidyl-1D-myo-inositol 4-phosphate (1-18:1, 2-18:1)  (cell envelope)
   Genes: COBRAProtein470 or COBRAProtein629
   Evidence: PMID 22345606

166. PI 4-P 5-kinase (1-18:1, 2-18:1), cell envelope, EC 2.7.1.68
   ATP + 1-phosphatidyl-1D-myo-inositol 4-phosphate (1-18:1, 2-18:1) → H+ + ADP + 1-phosphatidyl-1D-myo-inositol 4,5-bisphosphate (1-18:1, 2-18:1)  (cell envelope)
   Genes: COBRAProtein183
   Evidence: PMID 22345606

167. PI 4,5-P2 phosphatase (1-18:1, 2-18:1), cell envelope, EC 3.1.3.-, 3.1.3.36
   1-phosphatidyl-1D-myo-inositol 4,5-bisphosphate (1-18:1, 2-18:1) + H2O → 1-phosphatidyl-1D-myo-inositol 4-phosphate (1-18:1, 2-18:1) + phosphate  (cell envelope)
   Genes: COBRAProtein429 or COBRAProtein726 or COBRAProtein798
   Evidence: PMID 22345606

168. PI 4-P phosphatase (1-18:1, 2-18:1), cell envelope, EC 3.1.3.-, 3.1.3.36
   1-phosphatidyl-1D-myo-inositol 4-phosphate (1-18:1, 2-18:1) + H2O → 1-phosphatidyl-1D-myo-inositol (1-18:1, 2-18:1) + phosphate  (cell envelope)
   Genes: COBRAProtein726 or COBRAProtein798
   Evidence: PMID 22345606

169. PI 3,5-P2 phosphatase (1-16:0, 2-16:1), cytoplasm, EC 3.1.3.-, 3.1.3.36
   H2O + 1-phosphatidyl-1D-myo-inositol 3,5-bisphosphate (1-16:0, 2-16:1) → phosphate + 1-phosphatidyl-1D-myo-inositol 3-phosphate (1-16:0, 2-16:1)  (cytoplasm)
   Genes: COBRAProtein726 or COBRAProtein798
   Evidence: PMID 22345606

170. PI 3-P phosphatase (1-16:0, 2-16:1), cytoplasm, EC 3.1.3.-, 3.1.3.36, 3.1.3.64
   H2O + 1-phosphatidyl-1D-myo-inositol 3-phosphate (1-16:0, 2-16:1) → phosphate + 1-phosphatidyl-1D-myo-inositol (1-16:0, 2-16:1)  (cytoplasm)
   Genes: COBRAProtein506 or COBRAProtein726 or COBRAProtein798
   Evidence: PMID 22345606

171. PI 3,5-P2 phosphatase (1-16:1, 2-16:1), cytoplasm, EC 3.1.3.-, 3.1.3.36
   H2O + 1-phosphatidyl-1D-myo-inositol 3,5-bisphosphate (1-16:1, 2-16:1) → phosphate + 1-phosphatidyl-1D-myo-inositol 3-phosphate (1-16:1, 2-16:1)  (cytoplasm)
   Genes: COBRAProtein726 or COBRAProtein798
   Evidence: PMID 22345606

172. PI 3-P phosphatase (1-16:1, 2-16:1), cytoplasm, EC 3.1.3.-, 3.1.3.36, 3.1.3.64
   H2O + 1-phosphatidyl-1D-myo-inositol 3-phosphate (1-16:1, 2-16:1) → phosphate + 1-phosphatidyl-1D-myo-inositol (1-16:1, 2-16:1)  (cytoplasm)
   Genes: COBRAProtein506 or COBRAProtein726 or COBRAProtein798
   Evidence: PMID 22345606

173. PI 3,5-P2 phosphatase (1-18:0, 2-16:1), cytoplasm, EC 3.1.3.-, 3.1.3.36
   H2O + 1-phosphatidyl-1D-myo-inositol 3,5-bisphosphate (1-18:0, 2-16:1) → phosphate + 1-phosphatidyl-1D-myo-inositol 3-phosphate (1-18:0, 2-16:1)  (cytoplasm)
   Genes: COBRAProtein726 or COBRAProtein798
   Evidence: PMID 22345606

174. PI 3-P phosphatase (1-18:0, 2-16:1), cytoplasm, EC 3.1.3.-, 3.1.3.36, 3.1.3.64
   H2O + 1-phosphatidyl-1D-myo-inositol 3-phosphate (1-18:0, 2-16:1) → phosphate + 1-phosphatidyl-1D-myo-inositol (1-18:0, 2-16:1)  (cytoplasm)
   Genes: COBRAProtein506 or COBRAProtein726 or COBRAProtein798
   Evidence: PMID 22345606

175. PI 3,5-P2 phosphatase (1-18:1, 2-16:1), cytoplasm, EC 3.1.3.-, 3.1.3.36
   H2O + 1-phosphatidyl-1D-myo-inositol 3,5-bisphosphate (1-18:1, 2-16:1) → phosphate + 1-phosphatidyl-1D-myo-inositol 3-phosphate (1-18:1, 2-16:1)  (cytoplasm)
   Genes: COBRAProtein726 or COBRAProtein798
   Evidence: PMID 22345606

176. PI 3-P phosphatase (1-18:1, 2-16:1), cytoplasm, EC 3.1.3.-, 3.1.3.36, 3.1.3.64
   H2O + 1-phosphatidyl-1D-myo-inositol 3-phosphate (1-18:1, 2-16:1) → phosphate + 1-phosphatidyl-1D-myo-inositol (1-18:1, 2-16:1)  (cytoplasm)
   Genes: COBRAProtein506 or COBRAProtein726 or COBRAProtein798
   Evidence: PMID 22345606

177. PI 3,5-P2 phosphatase (1-16:0, 2-18:1), cytoplasm, EC 3.1.3.-, 3.1.3.36
   H2O + 1-phosphatidyl-1D-myo-inositol 3,5-bisphosphate (1-16:0, 2-18:1) → phosphate + 1-phosphatidyl-1D-myo-inositol 3-phosphate (1-16:0, 2-18:1)  (cytoplasm)
   Genes: COBRAProtein726 or COBRAProtein798
   Evidence: PMID 22345606

178. PI 3-P phosphatase (1-16:0, 2-18:1), cytoplasm, EC 3.1.3.-, 3.1.3.36, 3.1.3.64
   H2O + 1-phosphatidyl-1D-myo-inositol 3-phosphate (1-16:0, 2-18:1) → phosphate + 1-phosphatidyl-1D-myo-inositol (1-16:0, 2-18:1)  (cytoplasm)
   Genes: COBRAProtein506 or COBRAProtein726 or COBRAProtein798
   Evidence: PMID 22345606

179. PI 3,5-P2 phosphatase (1-16:1, 2-18:1), cytoplasm, EC 3.1.3.-, 3.1.3.36
   H2O + 1-phosphatidyl-1D-myo-inositol 3,5-bisphosphate (1-16:1, 2-18:1) → phosphate + 1-phosphatidyl-1D-myo-inositol 3-phosphate (1-16:1, 2-18:1)  (cytoplasm)
   Genes: COBRAProtein726 or COBRAProtein798
   Evidence: PMID 22345606

180. PI 3-P phosphatase (1-16:1, 2-18:1), cytoplasm, EC 3.1.3.-, 3.1.3.36, 3.1.3.64
   H2O + 1-phosphatidyl-1D-myo-inositol 3-phosphate (1-16:1, 2-18:1) → phosphate + 1-phosphatidyl-1D-myo-inositol (1-16:1, 2-18:1)  (cytoplasm)
   Genes: COBRAProtein506 or COBRAProtein726 or COBRAProtein798
   Evidence: PMID 22345606

181. PI 3,5-P2 phosphatase (1-18:0, 2-18:1), cytoplasm, EC 3.1.3.-, 3.1.3.36
   H2O + 1-phosphatidyl-1D-myo-inositol 3,5-bisphosphate (1-18:0, 2-18:1) → phosphate + 1-phosphatidyl-1D-myo-inositol 3-phosphate (1-18:0, 2-18:1)  (cytoplasm)
   Genes: COBRAProtein726 or COBRAProtein798
   Evidence: PMID 22345606

182. PI 3-P phosphatase (1-18:0, 2-18:1), cytoplasm, EC 3.1.3.-, 3.1.3.36, 3.1.3.64
   H2O + 1-phosphatidyl-1D-myo-inositol 3-phosphate (1-18:0, 2-18:1) → phosphate + 1-phosphatidyl-1D-myo-inositol (1-18:0, 2-18:1)  (cytoplasm)
   Genes: COBRAProtein506 or COBRAProtein726 or COBRAProtein798
   Evidence: PMID 22345606

183. PI 3,5-P2 phosphatase (1-18:1, 2-18:1), cytoplasm, EC 3.1.3.-, 3.1.3.36
   H2O + 1-phosphatidyl-1D-myo-inositol 3,5-bisphosphate (1-18:1, 2-18:1) → phosphate + 1-phosphatidyl-1D-myo-inositol 3-phosphate (1-18:1, 2-18:1)  (cytoplasm)
   Genes: COBRAProtein726 or COBRAProtein798
   Evidence: PMID 22345606

184. PI 3-P phosphatase (1-18:1, 2-18:1), cytoplasm, EC 3.1.3.-, 3.1.3.36, 3.1.3.64
   H2O + 1-phosphatidyl-1D-myo-inositol 3-phosphate (1-18:1, 2-18:1) → phosphate + 1-phosphatidyl-1D-myo-inositol (1-18:1, 2-18:1)  (cytoplasm)
   Genes: COBRAProtein506 or COBRAProtein726 or COBRAProtein798
   Evidence: PMID 22345606

185. PI 4,5-P2 phosphatase (1-16:0, 2-16:1), cytoplasm, EC 3.1.3.-, 3.1.3.36
   H2O + 1-phosphatidyl-1D-myo-inositol 4,5-bisphosphate (1-16:0, 2-16:1) → phosphate + 1-phosphatidyl-1D-myo-inositol 4-phosphate (1-16:0, 2-16:1)  (cytoplasm)
   Genes: COBRAProtein429 or COBRAProtein726 or COBRAProtein798
   Evidence: PMID 22345606

186. PI 4-P phosphatase (1-16:0, 2-16:1), cytoplasm, EC 3.1.3.-, 3.1.3.36
   H2O + 1-phosphatidyl-1D-myo-inositol 4-phosphate (1-16:0, 2-16:1) → phosphate + 1-phosphatidyl-1D-myo-inositol (1-16:0, 2-16:1)  (cytoplasm)
   Genes: COBRAProtein726 or COBRAProtein798
   Evidence: PMID 22345606

187. PI 4,5-P2 phosphatase (1-16:1, 2-16:1), cytoplasm, EC 3.1.3.-, 3.1.3.36
   H2O + 1-phosphatidyl-1D-myo-inositol 4,5-bisphosphate (1-16:1, 2-16:1) → phosphate + 1-phosphatidyl-1D-myo-inositol 4-phosphate (1-16:1, 2-16:1)  (cytoplasm)
   Genes: COBRAProtein429 or COBRAProtein726 or COBRAProtein798
   Evidence: PMID 22345606

188. PI 4-P phosphatase (1-16:1, 2-16:1), cytoplasm, EC 3.1.3.-, 3.1.3.36
   H2O + 1-phosphatidyl-1D-myo-inositol 4-phosphate (1-16:1, 2-16:1) → phosphate + 1-phosphatidyl-1D-myo-inositol (1-16:1, 2-16:1)  (cytoplasm)
   Genes: COBRAProtein726 or COBRAProtein798
   Evidence: PMID 22345606

189. PI 4,5-P2 phosphatase (1-18:0, 2-16:1), cytoplasm, EC 3.1.3.-, 3.1.3.36
   H2O + 1-phosphatidyl-1D-myo-inositol 4,5-bisphosphate (1-18:0, 2-16:1) → phosphate + 1-phosphatidyl-1D-myo-inositol 4-phosphate (1-18:0, 2-16:1)  (cytoplasm)
   Genes: COBRAProtein429 or COBRAProtein726 or COBRAProtein798
   Evidence: PMID 22345606

190. PI 4-P phosphatase (1-18:0, 2-16:1), cytoplasm, EC 3.1.3.-, 3.1.3.36
   H2O + 1-phosphatidyl-1D-myo-inositol 4-phosphate (1-18:0, 2-16:1) → phosphate + 1-phosphatidyl-1D-myo-inositol (1-18:0, 2-16:1)  (cytoplasm)
   Genes: COBRAProtein726 or COBRAProtein798
   Evidence: PMID 22345606

191. PI 4,5-P2 phosphatase (1-18:1, 2-16:1), cytoplasm, EC 3.1.3.-, 3.1.3.36
   H2O + 1-phosphatidyl-1D-myo-inositol 4,5-bisphosphate (1-18:1, 2-16:1) → phosphate + 1-phosphatidyl-1D-myo-inositol 4-phosphate (1-18:1, 2-16:1)  (cytoplasm)
   Genes: COBRAProtein429 or COBRAProtein726 or COBRAProtein798
   Evidence: PMID 22345606

192. PI 4-P phosphatase (1-18:1, 2-16:1), cytoplasm, EC 3.1.3.-, 3.1.3.36
   H2O + 1-phosphatidyl-1D-myo-inositol 4-phosphate (1-18:1, 2-16:1) → phosphate + 1-phosphatidyl-1D-myo-inositol (1-18:1, 2-16:1)  (cytoplasm)
   Genes: COBRAProtein726 or COBRAProtein798
   Evidence: PMID 22345606

193. PI 4,5-P2 phosphatase (1-16:0, 2-18:1), cytoplasm, EC 3.1.3.-, 3.1.3.36
   H2O + 1-phosphatidyl-1D-myo-inositol 4,5-bisphosphate (1-16:0, 2-18:1) → phosphate + 1-phosphatidyl-1D-myo-inositol 4-phosphate (1-16:0, 2-18:1)  (cytoplasm)
   Genes: COBRAProtein429 or COBRAProtein726 or COBRAProtein798
   Evidence: PMID 22345606

194. PI 4-P phosphatase (1-16:0, 2-18:1), cytoplasm, EC 3.1.3.-, 3.1.3.36
   H2O + 1-phosphatidyl-1D-myo-inositol 4-phosphate (1-16:0, 2-18:1) → phosphate + 1-phosphatidyl-1D-myo-inositol (1-16:0, 2-18:1)  (cytoplasm)
   Genes: COBRAProtein726 or COBRAProtein798
   Evidence: PMID 22345606

195. PI 4,5-P2 phosphatase (1-16:1, 2-18:1), cytoplasm, EC 3.1.3.-, 3.1.3.36
   H2O + 1-phosphatidyl-1D-myo-inositol 4,5-bisphosphate (1-16:1, 2-18:1) → phosphate + 1-phosphatidyl-1D-myo-inositol 4-phosphate (1-16:1, 2-18:1)  (cytoplasm)
   Genes: COBRAProtein429 or COBRAProtein726 or COBRAProtein798
   Evidence: PMID 22345606

196. PI 4-P phosphatase (1-16:1, 2-18:1), cytoplasm, EC 3.1.3.-, 3.1.3.36
   H2O + 1-phosphatidyl-1D-myo-inositol 4-phosphate (1-16:1, 2-18:1) → phosphate + 1-phosphatidyl-1D-myo-inositol (1-16:1, 2-18:1)  (cytoplasm)
   Genes: COBRAProtein726 or COBRAProtein798
   Evidence: PMID 22345606

197. PI 4,5-P2 phosphatase (1-18:0, 2-18:1), cytoplasm, EC 3.1.3.-, 3.1.3.36
   H2O + 1-phosphatidyl-1D-myo-inositol 4,5-bisphosphate (1-18:0, 2-18:1) → phosphate + 1-phosphatidyl-1D-myo-inositol 4-phosphate (1-18:0, 2-18:1)  (cytoplasm)
   Genes: COBRAProtein429 or COBRAProtein726 or COBRAProtein798
   Evidence: PMID 22345606

198. PI 4-P phosphatase (1-18:0, 2-18:1), cytoplasm, EC 3.1.3.-, 3.1.3.36
   H2O + 1-phosphatidyl-1D-myo-inositol 4-phosphate (1-18:0, 2-18:1) → phosphate + 1-phosphatidyl-1D-myo-inositol (1-18:0, 2-18:1)  (cytoplasm)
   Genes: COBRAProtein726 or COBRAProtein798
   Evidence: PMID 22345606

199. PI 4,5-P2 phosphatase (1-18:1, 2-18:1), cytoplasm, EC 3.1.3.-, 3.1.3.36
   H2O + 1-phosphatidyl-1D-myo-inositol 4,5-bisphosphate (1-18:1, 2-18:1) → phosphate + 1-phosphatidyl-1D-myo-inositol 4-phosphate (1-18:1, 2-18:1)  (cytoplasm)
   Genes: COBRAProtein429 or COBRAProtein726 or COBRAProtein798
   Evidence: PMID 22345606

200. PI 4-P phosphatase (1-18:1, 2-18:1), cytoplasm, EC 3.1.3.-, 3.1.3.36
   H2O + 1-phosphatidyl-1D-myo-inositol 4-phosphate (1-18:1, 2-18:1) → phosphate + 1-phosphatidyl-1D-myo-inositol (1-18:1, 2-18:1)  (cytoplasm)
   Genes: COBRAProtein726 or COBRAProtein798
   Evidence: PMID 22345606

201. PI 4,5-P2 phosphatase (1-16:0, 2-16:1), ER membrane, EC 3.1.3.36
   H2O + 1-phosphatidyl-1D-myo-inositol 4,5-bisphosphate (1-16:0, 2-16:1) → phosphate + 1-phosphatidyl-1D-myo-inositol 4-phosphate (1-16:0, 2-16:1)  (endoplasmic reticulum membrane)
   Genes: COBRAProtein773
   Evidence: PMID 22345606

202. PI 4-P phosphatase (1-16:0, 2-16:1), ER membrane, EC 3.1.3.-
   H2O + 1-phosphatidyl-1D-myo-inositol 4-phosphate (1-16:0, 2-16:1) → phosphate + 1-phosphatidyl-1D-myo-inositol (1-16:0, 2-16:1)  (endoplasmic reticulum membrane)
   Genes: COBRAProtein554
   Evidence: PMID 22345606

203. PI 4,5-P2 phosphatase (1-16:1, 2-16:1), ER membrane, EC 3.1.3.36
   H2O + 1-phosphatidyl-1D-myo-inositol 4,5-bisphosphate (1-16:1, 2-16:1) → phosphate + 1-phosphatidyl-1D-myo-inositol 4-phosphate (1-16:1, 2-16:1)  (endoplasmic reticulum membrane)
   Genes: COBRAProtein773
   Evidence: PMID 22345606

204. PI 4-P phosphatase (1-16:1, 2-16:1), ER membrane, EC 3.1.3.-
   H2O + 1-phosphatidyl-1D-myo-inositol 4-phosphate (1-16:1, 2-16:1) → phosphate + 1-phosphatidyl-1D-myo-inositol (1-16:1, 2-16:1)  (endoplasmic reticulum membrane)
   Genes: COBRAProtein554
   Evidence: PMID 22345606

205. PI 4,5-P2 phosphatase (1-18:0, 2-16:1), ER membrane, EC 3.1.3.36
   H2O + 1-phosphatidyl-1D-myo-inositol 4,5-bisphosphate (1-18:0, 2-16:1) → phosphate + 1-phosphatidyl-1D-myo-inositol 4-phosphate (1-18:0, 2-16:1)  (endoplasmic reticulum membrane)
   Genes: COBRAProtein773
   Evidence: PMID 22345606

206. PI 4-P phosphatase (1-18:0, 2-16:1), ER membrane, EC 3.1.3.-
   H2O + 1-phosphatidyl-1D-myo-inositol 4-phosphate (1-18:0, 2-16:1) → phosphate + 1-phosphatidyl-1D-myo-inositol (1-18:0, 2-16:1)  (endoplasmic reticulum membrane)
   Genes: COBRAProtein554
   Evidence: PMID 22345606

207. PI 4,5-P2 phosphatase (1-18:1, 2-16:1), ER membrane, EC 3.1.3.36
   H2O + 1-phosphatidyl-1D-myo-inositol 4,5-bisphosphate (1-18:1, 2-16:1) → phosphate + 1-phosphatidyl-1D-myo-inositol 4-phosphate (1-18:1, 2-16:1)  (endoplasmic reticulum membrane)
   Genes: COBRAProtein773
   Evidence: PMID 22345606

208. PI 4-P phosphatase (1-18:1, 2-16:1), ER membrane, EC 3.1.3.-
   H2O + 1-phosphatidyl-1D-myo-inositol 4-phosphate (1-18:1, 2-16:1) → phosphate + 1-phosphatidyl-1D-myo-inositol (1-18:1, 2-16:1)  (endoplasmic reticulum membrane)
   Genes: COBRAProtein554
   Evidence: PMID 22345606

209. PI 4,5-P2 phosphatase (1-16:0, 2-18:1), ER membrane, EC 3.1.3.36
   H2O + 1-phosphatidyl-1D-myo-inositol 4,5-bisphosphate (1-16:0, 2-18:1) → phosphate + 1-phosphatidyl-1D-myo-inositol 4-phosphate (1-16:0, 2-18:1)  (endoplasmic reticulum membrane)
   Genes: COBRAProtein773
   Evidence: PMID 22345606

210. PI 4-P phosphatase (1-16:0, 2-18:1), ER membrane, EC 3.1.3.-
   H2O + 1-phosphatidyl-1D-myo-inositol 4-phosphate (1-16:0, 2-18:1) → phosphate + 1-phosphatidyl-1D-myo-inositol (1-16:0, 2-18:1)  (endoplasmic reticulum membrane)
   Genes: COBRAProtein554
   Evidence: PMID 22345606

211. PI 4,5-P2 phosphatase (1-16:1, 2-18:1), ER membrane, EC 3.1.3.36
   H2O + 1-phosphatidyl-1D-myo-inositol 4,5-bisphosphate (1-16:1, 2-18:1) → phosphate + 1-phosphatidyl-1D-myo-inositol 4-phosphate (1-16:1, 2-18:1)  (endoplasmic reticulum membrane)
   Genes: COBRAProtein773
   Evidence: PMID 22345606

212. PI 4-P phosphatase (1-16:1, 2-18:1), ER membrane, EC 3.1.3.-
   H2O + 1-phosphatidyl-1D-myo-inositol 4-phosphate (1-16:1, 2-18:1) → phosphate + 1-phosphatidyl-1D-myo-inositol (1-16:1, 2-18:1)  (endoplasmic reticulum membrane)
   Genes: COBRAProtein554
   Evidence: PMID 22345606

213. PI 4,5-P2 phosphatase (1-18:0, 2-18:1), ER membrane, EC 3.1.3.36
   H2O + 1-phosphatidyl-1D-myo-inositol 4,5-bisphosphate (1-18:0, 2-18:1) → phosphate + 1-phosphatidyl-1D-myo-inositol 4-phosphate (1-18:0, 2-18:1)  (endoplasmic reticulum membrane)
   Genes: COBRAProtein773
   Evidence: PMID 22345606

214. PI 4-P phosphatase (1-18:0, 2-18:1), ER membrane, EC 3.1.3.-
   H2O + 1-phosphatidyl-1D-myo-inositol 4-phosphate (1-18:0, 2-18:1) → phosphate + 1-phosphatidyl-1D-myo-inositol (1-18:0, 2-18:1)  (endoplasmic reticulum membrane)
   Genes: COBRAProtein554
   Evidence: PMID 22345606

215. PI 4,5-P2 phosphatase (1-18:1, 2-18:1), ER membrane, EC 3.1.3.36
   H2O + 1-phosphatidyl-1D-myo-inositol 4,5-bisphosphate (1-18:1, 2-18:1) → phosphate + 1-phosphatidyl-1D-myo-inositol 4-phosphate (1-18:1, 2-18:1)  (endoplasmic reticulum membrane)
   Genes: COBRAProtein773
   Evidence: PMID 22345606

216. PI 4-P phosphatase (1-18:1, 2-18:1), ER membrane, EC 3.1.3.-
   H2O + 1-phosphatidyl-1D-myo-inositol 4-phosphate (1-18:1, 2-18:1) → phosphate + 1-phosphatidyl-1D-myo-inositol (1-18:1, 2-18:1)  (endoplasmic reticulum membrane)
   Genes: COBRAProtein554
   Evidence: PMID 22345606

Subsystem: Phosphatidylinositol signaling system